bin55.fa_assembly.RAST.mdl (vicru93/Community-scale-metabolic-modelling-in-AD): Oxidative Phosphorylation
Organism: an organism or community that the file does not name
3 reactions and 9 genes.
The model file names no subsystems; reactions are grouped by the subsystem or pathway that their identifiers have in BiGG, VMH, KEGG or MetaCyc, so a group may be only a fragment of its pathway.

1. NADH dehydrogenase (menaquinone-8 & 0 protons), EC 1.6.5.3
   NADH + H+ + Menaquinone 8 → NAD + Menaquinol 8  (cytosol)
   Genes: bin55.fa_assembly.RAST.CDS.1495 and bin55.fa_assembly.RAST.CDS.1290_mRNA and bin55.fa_assembly.RAST.CDS.1495_mRNA and bin55.fa_assembly.RAST.CDS.221 and bin55.fa_assembly.RAST.CDS.1290

2. quinone reductase, EC 1.6.5.2, 1.6.5.3
   NADH + H+ + 2-Demethylmenaquinone 8 → NAD + 2-Demethylmenaquinol 8  (cytosol)
   Genes: bin55.fa_assembly.RAST.CDS.1495 and bin55.fa_assembly.RAST.CDS.1290_mRNA and bin55.fa_assembly.RAST.CDS.1495_mRNA and bin55.fa_assembly.RAST.CDS.221 and bin55.fa_assembly.RAST.CDS.1290

3. polyphosphate kinase, EC 2.7.4.1
   ATP + PPi + H+ ⇌ ADP + Triphosphate  (cytosol)
   Genes: bin55.fa_assembly.RAST.CDS.256_mRNA and bin55.fa_assembly.RAST.CDS.918_mRNA and bin55.fa_assembly.RAST.CDS.918 and bin55.fa_assembly.RAST.CDS.256

Genes: bin55.fa_assembly.RAST.CDS.1495, bin55.fa_assembly.RAST.CDS.1290_mRNA, bin55.fa_assembly.RAST.CDS.1495_mRNA, bin55.fa_assembly.RAST.CDS.221, bin55.fa_assembly.RAST.CDS.1290, bin55.fa_assembly.RAST.CDS.256_mRNA, bin55.fa_assembly.RAST.CDS.918_mRNA, bin55.fa_assembly.RAST.CDS.918, bin55.fa_assembly.RAST.CDS.256